Model Exported from COBRA Toolbox (hongzhonglu/yeast_GEM_multi_omics_analysis): Alternate carbon metabolism
Organism: Saccharomyces cerevisiae S288C
8 reactions and 5 genes.

reaction | equation | compartment | EC | gene rule | PMID
r_0319: D-arabinono-1,4-lactone oxidase | D-arabinono-1,4-lactone + oxygen -> dehydro-D-arabinono-1,4-lactone + H+ + hydrogen peroxide | cytoplasm | - | ALO1 [YML086C] | -
r_0987: S-formylglutathione hydralase | H2O + S-formylglutathione -> formate + glutathione + H+ | cytoplasm | - | YJL068C | -
r_4191: 2-Deoxy-D-glucose 6-phosphate phosphohydrolase | H2O + 2-deoxy-D-glucose 6-phosphate <-> phosphate + 2-deoxy-D-glucose | cytoplasm | - | DOG2 [YHR043C] or DOG1 [YHR044C] | -
r_4220: 4-nitrophenyl phosphate phosphohydrolase | H2O + 4-nitrophenyl phosphate <-> H+ + phosphate + 4-nitrophenol | cytoplasm | - | PHO13 [YDL236W] | -
r_4390: beta-glucosidase (methyl-alpha-D-glucoside) | H2O + methyl alpha-D-glucopyranoside <-> D-glucose + methanol | cytoplasm | - | - | -
r_4491: arabinose reductase (D-arabinose) | D-arabinose + H+ + NADPH -> NADP(+) + D-arabinitol | cytoplasm | - | - | -
r_4569: Carboxylic ester hydrolases | acetate + H+ + Hydroquinone -> H2O + 4-hydroxyphenyl acetate | cytoplasm | - | - | -
r_4575: 3-oxopropanoate carboxy-lyase | H+ + 3-oxopropanoate -> acetaldehyde + CO2 | cytoplasm | - | - | -